One subsystem of iEbie (maureencarey/paradigm), a genome-scale metabolic model of an organism or community that the file does not name: 7 reactions and 1 gene.
The model file names no subsystems; reactions are grouped by the subsystem or pathway that their identifiers have in BiGG, VMH, KEGG or MetaCyc, so a group may be only a fragment of its pathway.

reaction | equation | compartment | EC | gene rule | PMID
Ferroxidase | 4 Fe2+ + 4 H+ + O2 -> 4 Iron (Fe3+) + 2 H2O | cytoplasm | 1.16.3.1 | EBI_21982 | -
Copper (Cu +1) ABC transporter (periplasm) | ATP [cytoplasm] + Cu+ [cytoplasm] + H2O [cytoplasm] -> ADP [cytoplasm] + Cu+ [extracellular] + H+ [cytoplasm] + Phosphate [cytoplasm] | several | 3.6.3.54 | - | -
Ferric-dicitrate transport via ABC system (periplasm) | ATP [cytoplasm] + Fe(III)hydroxamate [extracellular] + H2O [cytoplasm] -> ADP [cytoplasm] + Fe(III)hydroxamate [cytoplasm] + H+ [cytoplasm] + Phosphate [cytoplasm] | several | - | - | -
Tungstate transport via ABC system (periplasm) | ATP [cytoplasm] + H2O [cytoplasm] + Tungstate [extracellular] -> ADP [cytoplasm] + H+ [cytoplasm] + Phosphate [cytoplasm] + Tungstate [cytoplasm] | several | 3.6.3.55 | - | -
Ferrichrome transport via ABC system (periplasm) | ATP [cytoplasm] + Ferrichrome [extracellular] + H2O [cytoplasm] -> ADP [cytoplasm] + Ferrichrome [cytoplasm] + H+ [cytoplasm] + Phosphate [cytoplasm] | several | 3.6.3.34 | - | -
Ferroxamine transport via ABC system (periplasm) | ATP [cytoplasm] + Generic ferrioxamine-Fe-III [extracellular] + H2O [cytoplasm] -> ADP [cytoplasm] + Generic ferrioxamine-Fe-III [cytoplasm] + H+ [cytoplasm] + Phosphate [cytoplasm] | several | - | - | -
Iron transport from ferric-dicitrate via ABC system (periplasm) | ATP [cytoplasm] + Fe(III)dicitrate [extracellular] + H2O [cytoplasm] -> ADP [cytoplasm] + 2 Citrate [cytoplasm] + Iron (Fe3+) [cytoplasm] + H+ [cytoplasm] + Phosphate [cytoplasm] | several | - | - | -

Subsystem: Inorganic Ion Transport and Metabolism